Cardiolipin Biosynthesis CL(18:2(9Z,12Z)/22:5(7Z,10Z,13Z,16Z,19Z)/22:5(4Z,7Z,10Z,13Z,16Z)/14:0) (SMP0254624)

Organism: Homo sapiens
Category: Metabolite Pathway / Metabolic

Summary:
Cardiolipin (CL) is an important component of the inner mitochondrial membrane where it constitutes about 20% of the total lipid composition. It is essential for the optimal function of numerous enzymes that are involved in mitochondrial energy metabolism (Wikipedia). Cardiolipin biosynthesis occurs mainly in the mitochondria, but there also exists an alternative synthesis route for CDP-diacylglycerol that takes place in the endoplasmic reticulum. This second route may supplement this pathway. All membrane-localized enzymes are coloured dark green in the image. First, dihydroxyacetone phosphate (or glycerone phosphate) from glycolysis is used by the cytosolic enzyme glycerol-3-phosphate dehydrogenase [NAD(+)] to synthesize sn-glycerol 3-phosphate. Second, the mitochondrial outer membrane enzyme glycerol-3-phosphate acyltransferase esterifies an acyl-group to the sn-1 position of sn-glycerol 3-phosphate to form 1-acyl-sn-glycerol 3-phosphate (lysophosphatidic acid or LPA). Third, the enzyme 1-acyl-sn-glycerol-3-phosphate acyltransferase converts LPA into phosphatidic acid (PA or 1,2-diacyl-sn-glycerol 3-phosphate) by esterifying an acyl-group to the sn-2 position of the glycerol backbone. PA is then transferred to the inner mitochondrial membrane to continue cardiolipin synthesis. Fourth, magnesium-dependent phosphatidate cytidylyltransferase catalyzes the conversion of PA into CDP-diacylglycerol. Fifth, CDP-diacylglycerol--glycerol-3-phosphate 3-phosphatidyltransferase synthesizes phosphatidylglycerophosphate (PGP). Sixth, phosphatidylglycerophosphatase and protein-tyrosine phosphatase dephosphorylates PGP to form phosphatidylglycerol (PG). Last, cardiolipin synthase catalyzes the synthesis of cardiolipin by transferring a phosphatidyl group from a second CDP-diacylglycerol to PG. It requires a divalent metal cation cofactor.

Proteins:
Glycerol-3-phosphate dehydrogenase [NAD(+)], cytoplasmic (GPD1, P21695); 1-Acyl-sn-glycerol-3-phosphate acyltransferase epsilon (AGPAT5, Q9NUQ2); Phosphatidate cytidylyltransferase 2 (CDS2, O95674); CDP-diacylglycerol--glycerol-3-phosphate 3-phosphatidyltransferase, mitochondrial (PGS1, Q32NB8); Phosphatidylglycerophosphatase and protein-tyrosine phosphatase 1 (PTPMT1, Q8WUK0); Cardiolipin synthase (CRLS1, Q9UJA2); Glycerol-3-phosphate acyltransferase

Genes in the diagram:
GPAM

Metabolites:
CDP-DG(18:2(9Z,12Z)/22:5(7Z,10Z,13Z,16Z,19Z)); Clupanodonoyl-CoA; Coenzyme A; Cytidine monophosphate; Cytidine triphosphate; Dihydroxyacetone phosphate; Glycerol 3-phosphate; Hydrogen Ion; Linoleoyl-CoA; LysoPA(18:2(9Z,12Z)/0:0); NAD; NADH; PA(18:2(9Z,12Z)/22:5(7Z,10Z,13Z,16Z,19Z)); PG(16:0/16:0); PGP(18:2(9Z,12Z)/22:5(7Z,10Z,13Z,16Z,19Z)); Phosphate; Pyrophosphate; Water

Reactions among these elements:
1. Dihydroxyacetone phosphate + NADH => Glycerol 3-phosphate + NAD; catalyst: Glycerol-3-phosphate dehydrogenase [NAD(+)], cytoplasmic (GPD1)
2. Linoleoyl-CoA + Glycerol 3-phosphate => Coenzyme A + LysoPA(18:2(9Z,12Z)/0:0); catalyst: Glycerol-3-phosphate acyltransferase (GPAM), glycerol-3-phosphate acyltransferase
3. LysoPA(18:2(9Z,12Z)/0:0) + Clupanodonoyl-CoA => PA(18:2(9Z,12Z)/22:5(7Z,10Z,13Z,16Z,19Z)) + Coenzyme A; catalyst: 1-Acyl-sn-glycerol-3-phosphate acyltransferase epsilon (AGPAT5)
4. Cytidine triphosphate + PA(18:2(9Z,12Z)/22:5(7Z,10Z,13Z,16Z,19Z)) => Pyrophosphate + CDP-DG(18:2(9Z,12Z)/22:5(7Z,10Z,13Z,16Z,19Z)); catalyst: Phosphatidate cytidylyltransferase 2 (CDS2)
5. CDP-DG(18:2(9Z,12Z)/22:5(7Z,10Z,13Z,16Z,19Z)) + Glycerol 3-phosphate => PGP(18:2(9Z,12Z)/22:5(7Z,10Z,13Z,16Z,19Z)) + Cytidine monophosphate; catalyst: CDP-diacylglycerol--glycerol-3-phosphate 3-phosphatidyltransferase, mitochondrial (PGS1)

References:
PMID 16678169, PMID 21173190, PMID 22409430, PMID 16460752, PMID 24549054, PMID 7772607, PMID 14702039, PMID 17974005